Respiration in Helicobacter bilis ATCC 43879
Subsystem of AGORA2 Helicobacter bilis ATCC 43879, a genome-scale metabolic model of Helicobacter bilis ATCC 43879, version 2.01. It holds 8 reactions and 5 genes.
Reactions are grouped by the subsystem they have in other AGORA2 strains.

1. ATP synthase (four protons for one ATP), periplasmatic
   ADP [cytoplasm] + 4 H+ [periplasm] + phosphate [cytoplasm] => ATP [cytoplasm] + H2O [cytoplasm] + 3 H+ [cytoplasm]

2. cytochrome-c oxidase (2 protons), EC 1.9.3.1
   2 Ferrocytochrome C + 2 H+ + 0.5 O2 => 2 Ferricytochrome c + H2O  (cytoplasm)
   Genes: 613026.4.peg.1478 and 613026.4.peg.1479 and 613026.4.peg.1480 and 613026.4.peg.1481
   MetaNetX MNXR68605

3. formate dehydrogenase (quinone-8: 2 protons), periplasmatic
   Formate [cytoplasm] + 3 H+ [cytoplasm] + Ubiquinone-8 [cytoplasm] => CO2 [cytoplasm] + 2 H+ [periplasm] + Ubiquinol-8 [cytoplasm]

4. NADH dehydrogenase (ubiquinone-8 ), EC 1.6.5.3
   H+ + NADH + Ubiquinone-8 => NAD+ + Ubiquinol-8  (cytoplasm)
   Genes: 613026.4.peg.1052
   MetaNetX MNXR83430

5. NADH dehydrogenase (ubiquinone-8 & 3.5 protons), periplasmatic
   4.5 H+ [cytoplasm] + NADH [cytoplasm] + Ubiquinone-8 [cytoplasm] => 3.5 H+ [periplasm] + NAD+ [cytoplasm] + Ubiquinol-8 [cytoplasm]

6. NADH dehydrogenase (demethylmenaquinone-8 & 0 protons), EC 1.6.5.3
   2-Demethylmenaquinone 8 + H+ + NADH => 2-Demethylmenaquinol 8 + NAD+  (cytoplasm)
   Genes: 613026.4.peg.1052
   MetaNetX MNXR26765

7. Cytochrome oxidase, proton pump (Menaquinol), periplasmatic
   4 H+ [cytoplasm] + Menaquinol 8 [cytoplasm] + 0.5 O2 [cytoplasm] => H2O [cytoplasm] + 4 H+ [periplasm] + Menaquinone 8 [cytoplasm]

8. NADH dehydrogenase (menaquinone-8 & 0 protons), EC 1.6.5.3
   H+ + Menaquinone 8 + NADH => Menaquinol 8 + NAD+  (cytoplasm)
   Genes: 613026.4.peg.1052
   MetaNetX MNXR83428